GCA_013393365.1 (dienerlab/2026_strain_course): aerobic respiration I (cytochrome c)
Organism: an organism or community that the file does not name
7 reactions and 1 gene.

reaction | equation | compartment | EC | gene rule | PMID
rxn08527_c0: fumarate reductase | Fumarate + Menaquinol 8 => Succinate + Menaquinone 8 | cytosol | 1.3.5.1 | AP022321_1_1739 | -
rxn09272_c0: fumarate reductase complex (i.e. FRD, involved in anaerobic respiration, repressed in aerobic respiration) | Succinate + Ubiquinone-8 => Fumarate + Ubiquinol-8 | cytosol | 1.3.5.1 | AP022321_1_1739 | -
rxn08528_c0: fumarate reductase | Fumarate + 2-Demethylmenaquinol 8 => Succinate + 2-Demethylmenaquinone 8 | cytosol | 1.3.5.1 | AP022321_1_1739 | -
rxn09417_c0: Succinic dehydrogenase | Succinate + Ubiquinone-6 => Fumarate + Ubiquinol-6 | cytosol | 1.3.5.1 | AP022321_1_1739 | -
rxn10619_c0: fumarate reductase | Fumarate + Menaquinol6 => Succinate + Menaquinone6 | cytosol | 1.3.5.1 | AP022321_1_1739 | -
rxn13706_c0: succinate dehydrogenase (menaquinol 7:0 proton) | Fumarate [cytosol] + mql7 [extracellular space] <=> Succinate [cytosol] + Menaquinone 7 [extracellular space] | several | 1.3.5.1 | AP022321_1_1739 | -
rxn13707_c0: succinate dehydrogenase (methylmenaquinol 7: 0proton) | Fumarate [cytosol] + methymenaquinol 7 [extracellular space] => Succinate [cytosol] + methylmenaquinone 7 [extracellular space] | several | 1.3.5.1 | AP022321_1_1739 | -